KBase model GCF_000093165.1: One carbon pool by folate
Organism: Blattabacterium sp. (Periplaneta americana) str. BPLAN
7 reactions and 4 genes.
The model file names no subsystems; reactions are grouped by the subsystem or pathway that their identifiers have in BiGG, VMH, KEGG or MetaCyc, so a group may be only a fragment of its pathway.

1. 5-methyltetrahydrofolate:NADP+ oxidoreductase, EC 1.5.1.20
   NADP + 5-Methyltetrahydrofolate <=> NADPH + H+ + 5-10-Methylenetetrahydrofolate  (cytosol)
   Genes: BPLAN_RS00980

2. 5,10-methylenetetrahydrofolate:NADP+ oxidoreductase, EC 1.5.1.5
   NADP + 5-10-Methylenetetrahydrofolate <=> NADPH + 5-10-Methenyltetrahydrofolate  (cytosol)
   Genes: BPLAN_RS00995

3. 5,10-Methenyltetrahydrofolate 5-hydrolase(decyclizing), EC 3.5.4.9
   H2O + 5-10-Methenyltetrahydrofolate <=> H+ + 10-Formyltetrahydrofolate  (cytosol)
   Genes: BPLAN_RS00995

4. 5-methyltetrahydrofolate:NAD+ oxidoreductase, EC 1.5.1.20
   NAD + 5-Methyltetrahydrofolate <=> NADH + H+ + 5-10-Methylenetetrahydrofolate  (cytosol)
   Genes: BPLAN_RS00980

5. 5-Formyltetrahydrofolate cyclo-ligase (ADP-forming), EC 6.3.3.2
   ATP + 5-Formyltetrahydrofolate => ADP + Phosphate + 5-10-Methenyltetrahydrofolate  (cytosol)
   Genes: BPLAN_RS02555

6. 5,6,7,8-Tetrahydrofolate:NADP+ oxidoreductase, EC 1.5.1.3
   NADP + Tetrahydrofolate <=> NADPH + H+ + Dihydrofolate  (cytosol)
   Genes: BPLAN_RS00960

7. Dihydrofolate:NADP+ oxidoreductase, EC 1.5.1.3
   NADP + Dihydrofolate <=> NADPH + H+ + Folate  (cytosol)
   Genes: BPLAN_RS00960

Genes: BPLAN_RS00980, BPLAN_RS00995, BPLAN_RS02555, BPLAN_RS00960